B_longum_NCC2705 (cumbof/muODE): gallate degradation III (anaerobic)
Organism: an organism or community that the file does not name
3 reactions and 3 genes.

1. acetyl-CoA:phosphate acetyltransferase, EC 2.3.1.8
   Phosphate + Acetyl-CoA ⇌ CoA + Acetylphosphate  (cytosol)
   Genes: NC_004307_2_661

2. ATP:acetate phosphotransferase, EC 2.7.2.1
   ATP + Acetate ⇌ ADP + Acetylphosphate  (cytosol)
   Genes: NC_004307_2_662 or NC_004307_2_801

3. ATP:propanoate phosphotransferase, EC 2.7.2.15, 2.7.2.1
   ATP + Propionate ⇌ ADP + Propionyl phosphate  (cytosol)
   Genes: NC_004307_2_662 or NC_004307_2_801